Cardiolipin Biosynthesis CL(i-12:0/i-12:0/18:0/i-21:0) (SMP0553986)

Organism: Bos taurus
Category: Metabolite Pathway / Metabolic
Propagated by homology from SMP0375943

Description
Cardiolipin (CL) is an important component of the inner mitochondrial membrane where it constitutes about 20% of the total lipid composition. It is essential for the optimal function of numerous enzymes that are involved in mitochondrial energy metabolism (Wikipedia). Cardiolipin biosynthesis occurs mainly in the mitochondria, but there also exists an alternative synthesis route for CDP-diacylglycerol that takes place in the endoplasmic reticulum. This second route may supplement this pathway. All membrane-localized enzymes are coloured dark green in the image. First, dihydroxyacetone phosphate (or glycerone phosphate) from glycolysis is used by the cytosolic enzyme glycerol-3-phosphate dehydrogenase [NAD(+)] to synthesize sn-glycerol 3-phosphate. Second, the mitochondrial outer membrane enzyme glycerol-3-phosphate acyltransferase esterifies an acyl-group to the sn-1 position of sn-glycerol 3-phosphate to form 1-acyl-sn-glycerol 3-phosphate (lysophosphatidic acid or LPA). Third, the enzyme 1-acyl-sn-glycerol-3-phosphate acyltransferase converts LPA into phosphatidic acid (PA or 1,2-diacyl-sn-glycerol 3-phosphate) by esterifying an acyl-group to the sn-2 position of the glycerol backbone. PA is then transferred to the inner mitochondrial membrane to continue cardiolipin synthesis. Fourth, magnesium-dependent phosphatidate cytidylyltransferase catalyzes the conversion of PA into CDP-diacylglycerol. Fifth, CDP-diacylglycerol--glycerol-3-phosphate 3-phosphatidyltransferase synthesizes phosphatidylglycerophosphate (PGP). Sixth, phosphatidylglycerophosphatase and protein-tyrosine phosphatase dephosphorylates PGP to form phosphatidylglycerol (PG). Last, cardiolipin synthase catalyzes the synthesis of cardiolipin by transferring a phosphatidyl group from a second CDP-diacylglycerol to PG. It requires a divalent metal cation cofactor.

Proteins
Glycerol-3-phosphate dehydrogenase [NAD(+)], cytoplasmic (GPD1, Q5EA88); Glycerol-3-phosphate dehydrogenase [NAD(+)], cytoplasmic (GPD1, Q2HJE6); Phosphatidate cytidylyltransferase 2 (CDS2, A0JNC1); CDP-diacylglycerol--glycerol-3-phosphate 3-phosphatidyltransferase, mitochondrial (PGS1, Q2KJ28); Glycerol-3-phosphate acyltransferase; 1-Acyl-sn-glycerol-3-phosphate acyltransferase epsilon; Phosphatidylglycerophosphatase and protein-tyrosine phosphatase 1; Cardiolipin synthase

Genes in the diagram
GPAM, AGPAT4, PTPMT1, CRLS1

Metabolites
CDP-DG(i-12:0/i-12:0); Coenzyme A; Cytidine monophosphate; Cytidine triphosphate; Dihydroxyacetone phosphate; Glycerol 3-phosphate; Hydrogen Ion; Isododecanoyl-CoA; LysoPA(i-12:0/0:0); NAD; NADH; PA(i-12:0/i-12:0); PG(16:0/16:0); PGP(i-12:0/i-12:0); Phosphate; Pyrophosphate; Water

Reactions among these elements
1. Dihydroxyacetone phosphate + NADH => Glycerol 3-phosphate + NAD; catalysed by Glycerol-3-phosphate dehydrogenase [NAD(+)], cytoplasmic (GPD1)
2. Isododecanoyl-CoA + Glycerol 3-phosphate => Coenzyme A + LysoPA(i-12:0/0:0); catalysed by Glycerol-3-phosphate acyltransferase
3. LysoPA(i-12:0/0:0) + Isododecanoyl-CoA => PA(i-12:0/i-12:0) + Coenzyme A; catalysed by 1-Acyl-sn-glycerol-3-phosphate acyltransferase epsilon
4. Cytidine triphosphate + PA(i-12:0/i-12:0) => Pyrophosphate + CDP-DG(i-12:0/i-12:0); catalysed by Phosphatidate cytidylyltransferase 2
5. CDP-DG(i-12:0/i-12:0) + Glycerol 3-phosphate => PGP(i-12:0/i-12:0) + Cytidine monophosphate; catalysed by CDP-diacylglycerol--glycerol-3-phosphate 3-phosphatidyltransferase, mitochondrial

References
PMID 16305752, PMID 16276094, PMID 19393038